Cardiolipin Biosynthesis CL(18:1(9Z)/20:2(11Z,14Z)/20:3(11Z,14Z,17Z)/18:4(6Z,9Z,12Z,15Z)) (SMP0292700, PW298325)

Organism: Mus musculus
Category: Metabolite Pathway / Metabolic
Propagated by homology from PW216952

Description:
Cardiolipin (CL) is an important component of the inner mitochondrial membrane where it constitutes about 20% of the total lipid composition. It is essential for the optimal function of numerous enzymes that are involved in mitochondrial energy metabolism (Wikipedia). Cardiolipin biosynthesis occurs mainly in the mitochondria, but there also exists an alternative synthesis route for CDP-diacylglycerol that takes place in the endoplasmic reticulum. This second route may supplement this pathway. All membrane-localized enzymes are coloured dark green in the image. First, dihydroxyacetone phosphate (or glycerone phosphate) from glycolysis is used by the cytosolic enzyme glycerol-3-phosphate dehydrogenase [NAD(+)] to synthesize sn-glycerol 3-phosphate. Second, the mitochondrial outer membrane enzyme glycerol-3-phosphate acyltransferase esterifies an acyl-group to the sn-1 position of sn-glycerol 3-phosphate to form 1-acyl-sn-glycerol 3-phosphate (lysophosphatidic acid or LPA). Third, the enzyme 1-acyl-sn-glycerol-3-phosphate acyltransferase converts LPA into phosphatidic acid (PA or 1,2-diacyl-sn-glycerol 3-phosphate) by esterifying an acyl-group to the sn-2 position of the glycerol backbone. PA is then transferred to the inner mitochondrial membrane to continue cardiolipin synthesis. Fourth, magnesium-dependent phosphatidate cytidylyltransferase catalyzes the conversion of PA into CDP-diacylglycerol. Fifth, CDP-diacylglycerol--glycerol-3-phosphate 3-phosphatidyltransferase synthesizes phosphatidylglycerophosphate (PGP). Sixth, phosphatidylglycerophosphatase and protein-tyrosine phosphatase dephosphorylates PGP to form phosphatidylglycerol (PG). Last, cardiolipin synthase catalyzes the synthesis of cardiolipin by transferring a phosphatidyl group from a second CDP-diacylglycerol to PG. It requires a divalent metal cation cofactor.

Reactions among these elements:
1. Dihydroxyacetone phosphate + NADH => Glycerol 3-phosphate + NAD; enzyme: Glycerol-3-phosphate dehydrogenase [NAD(+)], cytoplasmic (Gpd1)
2. Oleoyl-CoA + Glycerol 3-phosphate => Coenzyme A + LysoPA(18:1(9Z)/0:0); enzyme: Glycerol-3-phosphate acyltransferase (Gpam), glycerol-3-phosphate acyltransferase
3. LysoPA(18:1(9Z)/0:0) + Eicosadienoyl-CoA => Coenzyme A + PA(18:1(9Z)/20:2(11Z,14Z)); enzyme: 1-Acyl-sn-glycerol-3-phosphate acyltransferase epsilon

Proteins:
Glycerol-3-phosphate dehydrogenase [NAD(+)], cytoplasmic (Gpd1, P13707); Glycerol-3-phosphate dehydrogenase [NAD(+)], cytoplasmic (Gpd1, Q5DTS5); 1-Acyl-sn-glycerol-3-phosphate acyltransferase epsilon (Agpat5, Q9D1E8); 1-acyl-sn-glycerol-3-phosphate acyltransferase epsilon (Agpat5, Q8CGN6); Phosphatidate cytidylyltransferase 2 (Cds2, Q99L43); Phosphatidate cytidylyltransferase 2 (Cds2, Q6NSU1); CDP-diacylglycerol--glycerol-3-phosphate 3-phosphatidyltransferase, mitochondrial (Pgs1, Q8BHF7); CDP-diacylglycerol--glycerol-3-phosphate 3-phosphatidyltransferase, mitochondrial (Pgs1, Q8R4R7); Phosphatidylglycerophosphatase and protein-tyrosine phosphatase 1 (Ptpmt1, Q66GT5); Phosphatidylglycerophosphatase and protein-tyrosine phosphatase 1 (Ptpmt1, Q9D622); Glycerol-3-phosphate acyltransferase; Cardiolipin synthase

Genes in the diagram:
Gpam, Crls1

Metabolites:
Coenzyme A; Cytidine monophosphate; Cytidine triphosphate; Dihydroxyacetone phosphate; Eicosadienoyl-CoA; Glycerol 3-phosphate; Hydrogen Ion; LysoPA(18:1(9Z)/0:0); NAD; NADH; Oleoyl-CoA; PA(18:1(9Z)/20:2(11Z,14Z)); PG(16:0/16:0); Phosphate; Pyrophosphate; Water

References:
PMID 3027100, PMID 3755721, PMID 3015943, PMID 1721057, PMID 16682971, PMID 16141072